SRR9222405.asm1 (Gibbons-Lab/2021_microbiome_course_data): Vitamin B12 and protoheme metabolism
Organism: an organism or community that the file does not name
3 reactions and 3 genes.
The model file names no subsystems; reactions are grouped by the subsystem or pathway that their identifiers have in BiGG, VMH, KEGG or MetaCyc, so a group may be only a fragment of its pathway.

reaction | equation | compartment | EC | gene rule | PMID
GDOCBIK | Adenosyl cobinamide + GTP ⇌ Adenosyl cobinamide phosphate + GDP + H+ | cytosol | - | k141_138_4 or k141_398_103 | -
SAMU3 | S-Adenosyl-L-methionine + 7 H+ + Uroporphyrinogen III → S-Adenosyl-L-homocysteine + Precorrin-1 | cytosol | - | k141_526_265 | -
ALMPC | S-Adenosyl-L-methionine + Precorrin-1 → S-Adenosyl-L-homocysteine + Dihydrosirohydrochlorin + 8 H+ | cytosol | - | k141_526_265 | -